Organism: Homo sapiens
Category: Metabolic

Reactions and transport:
1. NADH + Dihydroxyacetone phosphate + Hydrogen Ion => NAD + Glycerol 3-phosphate; catalyst: Glycerol-3-phosphate dehydrogenase [NAD(+)], cytoplasmic (GPD1)
2. Gondoyl-CoA + Glycerol 3-phosphate => Coenzyme A + LPA(20:1(11Z)/0:0); catalyst: Glycerol-3-phosphate acyltransferase 1, mitochondrial (GPAM)
3. LPA(20:1(11Z)/0:0) + gamma-Linolenoyl-CoA => Coenzyme A + PA(20:1(11Z)/18:3(6Z,9Z,12Z)); catalyst: 1-acyl-sn-glycerol-3-phosphate acyltransferase alpha (AGPAT1)
4. Water + PA(20:1(11Z)/18:3(6Z,9Z,12Z)) => DG(20:1(11Z)/18:3(6Z,9Z,12Z)/0:0) + Phosphate; catalyst: Phosphatidate phosphatase LPIN1 (LPIN1)
5. DG(20:1(11Z)/18:3(6Z,9Z,12Z)/0:0) + Docosadienoyl-CoA => Coenzyme A + TG(20:1(11Z)/18:3(6Z,9Z,12Z)/22:2(13Z,16Z)); catalyst: Diacylglycerol O-acyltransferase 1 (DGAT1)

Linked pathways:
Glycolysis via Dihydroxyacetone phosphate

Proteins:
Glycerol-3-phosphate acyltransferase 1, mitochondrial (GPAM, Q9HCL2); Glycerol-3-phosphate dehydrogenase [NAD(+)], cytoplasmic (GPD1, P21695); 1-acyl-sn-glycerol-3-phosphate acyltransferase alpha (AGPAT1, Q99943); Diacylglycerol O-acyltransferase 1 (DGAT1, O75907); Phosphatidate phosphatase LPIN1 (LPIN1, Q14693)

Metabolites:
Coenzyme A; DG(20:1(11Z)/18:3(6Z,9Z,12Z)/0:0); Dihydroxyacetone phosphate; Docosadienoyl-CoA; Glycerol 3-phosphate; Gondoyl-CoA; Hydrogen Ion; LPA(20:1(11Z)/0:0); NAD; NADH; PA(20:1(11Z)/18:3(6Z,9Z,12Z)); Phosphate; TG(20:1(11Z)/18:3(6Z,9Z,12Z)/22:2(13Z,16Z)); Water; gamma-Linolenoyl-CoA

Description:
A triglyceride (TG, triacylglycerol, TAG, or triacylglyceride) is an ester derived from glycerol and three fatty acids. Triglycerides are the main constituents of body fat in humans and other animals, as well as vegetable fat. They are also present in the blood to enable the bidirectional transference of adipose fat and blood glucose from the liver, and are a major component of human skin oils. (Wikipedia) De novo biosynthesis of triglycerides is also known as the phosphatidic acid pathway, and it is mainly associated with the liver and adipose tissue. All membrane-localized enzymes are coloured dark green in the image. First, dihydroxyacetone phosphate (or glycerone phosphate) from glycolysis is used by the cytosolic enzyme glycerol-3-phosphate dehydrogenase [NAD(+)] to synthesize sn-glycerol 3-phosphate. Second, the mitochondrial outer membrane enzyme glycerol-3-phosphate acyltransferase esterifies an acyl-group to the sn-1 position of sn-glycerol 3-phosphate to form 1-acyl-sn-glycerol 3-phosphate (lysophosphatidic acid or LPA). The next three steps are localized to the endoplasmic reticulum membrane. The enzyme 1-acyl-sn-glycerol-3-phosphate acyltransferase converts LPA into phosphatidic acid (1,2-diacyl-sn-glycerol 3-phosphate) by esterifying an acyl-group to the sn-2 position of the glycerol backbone. Next, magnesium-dependent phosphatidate phosphatase catalyzes the conversion of phosphatidic acid into diacylglycerol. Last, the enzyme diacylglycerol O-acyltransferase synthesizes triacylglycerol from diacylglycerol and a fatty acyl-CoA.

References:
PMID 18238778, PMID 21873652, PMID 16214399, PMID 8944226, PMID 24549054, PMID 7772607, PMID 14702039, PMID 17974005

Pathway: De Novo Triacylglycerol Biosynthesis TG(20:1(11Z)/18:3(6Z,9Z,12Z)/22:2(13Z,16Z)) (SMP0022826, PW023701)